One subsystem of Path2Models BMID000000142793, a genome-scale metabolic model of Propionibacterium acnes C1: 8 reactions and 3 genes.
The model assigns no subsystems; reactions are grouped by the KEGG pathway of their KEGG reaction, so a group may be only a fragment of its pathway. Arrows are two-way because the pipeline did not curate directions.

reaction | equation | compartment | EC | gene rule | PMID
(S)-3-Hydroxybutanoyl-CoA hydro-lyase | H2O + crotonoyl-CoA(4-) <=> (S)-3-hydroxybutanoyl-CoA(4-) | intracellular | 4.2.1.-, 4.2.1.116, 4.2.1.17, 4.2.1.55 | PAC1_09700 | -
(S)-Hydroxyhexanoyl-CoA hydro-lyase | H2O + trans-hex-2-enoyl-CoA <=> (S)-3-hydroxyhexanoyl-CoA | intracellular | 4.2.1.-, 4.2.1.17, 4.2.1.74 | PAC1_09700 | -
(S)-Hydroxyoctanoyl-CoA hydro-lyase | H2O + trans-oct-2-enoyl-CoA <=> (S)-3-hydroxyoctanoyl-CoA | intracellular | 4.2.1.17, 4.2.1.74 | PAC1_09700 | -
(S)-Hydroxydecanoyl-CoA hydro-lyase | H2O + trans-dec-2-enoyl-CoA <=> (S)-3-hydroxydecanoyl-CoA | intracellular | 4.2.1.17, 4.2.1.74 | PAC1_09700 | -
(S)-3-Hydroxydodecanoyl-CoA hydro-lyase | H2O + trans-dodec-2-enoyl-CoA(4-) <=> (S)-3-hydroxylauroyl-CoA | intracellular | 4.2.1.17, 4.2.1.74 | PAC1_09700 | -
(S)-3-Hydroxytetradecanoyl-CoA hydro-lyase | H2O + trans-tetradec-2-enoyl-CoA <=> (S)-3-hydroxytetradecanoyl-CoA | intracellular | 4.2.1.17, 4.2.1.74 | PAC1_09700 | -
(S)-3-Hydroxyhexadecanoyl-CoA hydro-lyase | H2O + (E)-hexadec-2-enoyl-CoA <=> (S)-3-hydroxypalmitoyl-CoA | intracellular | 4.2.1.17, 4.2.1.74 | PAC1_09700 | -
Palmitate:CoA ligase (AMP-forming) | diphosphate(3-) + AMP + palmitoyl-CoA <=> palmitate + CoA + ATP | intracellular | 6.2.1.12, 6.2.1.3 | PAC1_08405 or PAC1_11400 | -

Genes: PAC1_09700, PAC1_08405, PAC1_11400

Subsystem: Fatty acid degradation